One subsystem of EMBL GEMs Bradyrhizobium elkanii WSM2783, a genome-scale metabolic model of Bradyrhizobium elkanii WSM2783: 3 reactions and 3 genes.
The model file names no subsystems; reactions are grouped by the subsystem or pathway that their identifiers have in BiGG, VMH, KEGG or MetaCyc, so a group may be only a fragment of its pathway.

1. HSDx, EC 1.1.1.3
   L-Homoserine + NAD+ ⇌ L-Aspartate 4-semialdehyde + H+ + NADH  (cytosol)
   Genes: WP_028167848.1

2. L-allo-Threonine Aldolase, EC 4.1.2.5
   L-Allo-threonine → Acetaldehyde + Glycine  (cytosol)
   Genes: WP_028161969.1 or WP_028166393.1

3. Threonine aldolase, EC 4.1.2.5
   L-Threonine → Acetaldehyde + Glycine  (cytosol)
   Genes: WP_028161969.1 or WP_028166393.1

Genes: WP_028167848.1, WP_028161969.1, WP_028166393.1

Subsystem: Glycine, serine, alanine, and threonine metabolism